AGORA2 Escherichia coli HM46: Glutathione metabolism
Organism: Escherichia coli HM46
12 reactions and 23 genes.

1. Alanyl Aminopeptidase (Cys-Gly), EC 3.4.11.1, 3.4.11.2, 3.4.11.23, 3.4.13.-, 3.4.13.18
   L-cysteinylglycine + H2O -> L-cysteine + Glycine  (cytosol)
   Genes: (WP_001018194.1 or HM46_RS00190) or HM46_RS02165 or HM46_RS21010 or HM46_RS20795 or HM46_RS06085 or HM46_RS20255 or (HM46_RS11840 or WP_000133606.1) or (HM46_RS20255 or HM46_RS01535)

2. Gamma-Glutamylcysteine Synthetase, EC 6.3.2.2
   ATP + L-cysteine + L-glutamate -> ADP + gamma-L-Glutamyl-L-cysteine + H+ + phosphate  (cytosol)
   Genes: WP_000611804.1 or WP_001130628.1 or HM46_RS02760

3. Glutathione Synthetase, EC 6.3.2.3
   ATP + gamma-L-Glutamyl-L-cysteine + Glycine -> ADP + Reduced glutathione + H+ + phosphate  (cytosol)
   Genes: HM46_RS04190 or WP_000593273.1

4. Glutathione: 15-HPETE oxidoreductase
   15(S)-HPETE(1-) + 2 Reduced glutathione <-> Oxidized glutathione + H2O + (15S)-15-Hydroxy-5,8,11-cis-13-trans-eicosatetraenoate  (cytosol)
   Genes: HM46_RS10125 or WP_001154187.1

5. glutathione disulfide reductase, EC 1.8.1.7
   2 Reduced glutathione + NADP+ <-> Oxidized glutathione + H+ + NADPH  (cytosol)
   Genes: HM46_RS13865

6. Glutathione Peroxidase, EC 1.11.1.9
   2 Reduced glutathione + Hydrogen peroxide -> Oxidized glutathione + 2 H2O  (cytosol)
   Genes: (WP_001154187.1 or HM46_RS10125) or (HM46_RS10125 or WP_001154187.1)

7. Glutathione:poly(4-glutamyl-cysteinyl)glycine 4-glutamylcysteinyltransferase
   (gamma-Glutamylcysteine)n-glycine + Reduced glutathione <-> [Glu(-Cys)]n+1-Gly + Glycine  (cytosol)
   Genes: WP_000595104.1

8. 5-Oxoproline Amidohydrolase (ATP-Hydrolysing) (Ir), EC 3.5.2.9
   5-oxoprolinate + ATP + 2 H2O -> ADP + L-glutamate + H+ + phosphate  (cytosol)
   Genes: WP_000105566.1 or HM46_RS04135

9. (5-Glutamyl)-peptide:amino-acid 5-glutamyltransferase, EC 2.3.2.2
   L-3-Cyanoalanine + L-glutamate + H+ <-> gamma-Glutamyl-beta-cyanoalanine + H2O  (cytosol)
   Genes: HM46_RS14140

10. (5-Glutamyl)-peptide:amino-acid 5-glutamyltransferase, EC 2.3.2.2
   L-3-Cyanoalanine + L-glutamate + 2 H+ -> gamma-Glutamyl-3-aminopropiononitrile + CO2 + H2O  (cytosol)
   Genes: HM46_RS14140

11. Gamma-glutamyltransferase, EC 2.3.2.2
   L-cysteinylglycine + L-glutamate -> Reduced glutathione + H2O  (cytosol)
   Genes: HM46_RS14140

12. trypanothione:hydroperoxide oxidoreductase
   N1,N8-Bis(glutathionyl)spermidine + Hydroperoxide <-> H2O + ROH + Trypanothione disulfide  (cytosol)
   Genes: WP_001068682.1

Genes: HM46_RS14140, WP_001018194.1, HM46_RS00190, HM46_RS02165, HM46_RS21010, HM46_RS20795, HM46_RS06085, HM46_RS20255, HM46_RS11840, WP_000133606.1, HM46_RS01535, WP_000611804.1, WP_001130628.1, HM46_RS02760, HM46_RS10125, WP_001154187.1, HM46_RS13865, HM46_RS04190, WP_000593273.1, WP_000105566.1, HM46_RS04135, WP_000595104.1, WP_001068682.1